pyruvate fermentation to hexanol (engineered) in Thalassiosira pseudonana
Subsystem of phaeogem Thalassiosira pseudonana, a genome-scale metabolic model of Thalassiosira pseudonana. It holds 3 reactions and 15 genes.

- pyruvate + CoA + 2 an oxidized ferredoxin [iron-sulfur] cluster <=> acetyl-CoA + CO2 + 2 a reduced ferredoxin [iron-sulfur] cluster + H+ in the cytosol. pyruvate oxidoreductase, encoded by THAPSDRAFT_31316 and THAPSDRAFT_260841.
- 2 acetyl-CoA <=> acetoacetyl-CoA + CoA in the cytosol. 3-ketoacyl-coa thiolase, encoded by (THAPSDRAFT_34809) or (THAPSDRAFT_36742) or (THAPSDRAFT_28651) or (THAPSDRAFT_3627) or (THAPSDRAFT_26365).
- (S)-3-hydroxybutanoyl-CoA + NAD+ <=> acetoacetyl-CoA + NADH + H+ in the cytosol. (S)-3-Hydroxybutanoyl-CoA:NAD+ oxidoreductase, encoded by (THAPSDRAFT_2669) or (THAPSDRAFT_268338) or (THAPSDRAFT_974) or (THAPSDRAFT_26365) or (THAPSDRAFT_3627) or (THAPSDRAFT_11182) or (THAPSDRAFT_32880) or (THAPSDRAFT_264862) or (THAPSDRAFT_264109) or (THAPS_263178).